Alternate Carbon Metabolism in an organism or community that the file does not name
Subsystem of CHCC4895 (Chrats-Melkonian/mi_cheese), a genome-scale metabolic model of an organism or community that the file does not name. It holds 55 reactions and 32 genes.
The model file names no subsystems; reactions are grouped by the subsystem or pathway that their identifiers have in BiGG, VMH, KEGG or MetaCyc, so a group may be only a fragment of its pathway.

1. Alpha-amylase (AAMYL)
   1,4-alpha-D-glucan → Maltohexaose  (cytosol)
   Genes: CHCC4895_ID_5_23

2. Amylomaltase (maltohexaose) (AMALT4), EC 2.4.1.25
   Maltose + Maltohexaose → D-Glucose + Maltoheptaose  (cytosol)
   Genes: CHCC4895_ID_37_40

3. Maltodextrin phosphorylase (maltoheptaose) (MLTP3), EC 2.4.1.1
   Maltoheptaose + Phosphate ⇌ D-Glucose 1-phosphate + Maltohexaose  (cytosol)
   Genes: CHCC4895_ID_37_41

4. Maltodextrin phosphorylase (maltopentaose) (MLTP1), EC 2.4.1.1
   Maltopentaose + Phosphate ⇌ D-Glucose 1-phosphate + Maltotetraose  (cytosol)
   Genes: CHCC4895_ID_37_41

5. Maltodextrin phosphorylase (maltohexaose) (MLTP2), EC 2.4.1.1
   Maltohexaose + Phosphate ⇌ D-Glucose 1-phosphate + Maltopentaose  (cytosol)
   Genes: CHCC4895_ID_37_41

6. Phosphoglucomutase (PGMT), EC 5.4.2.5
   D-Glucose 1-phosphate ⇌ D-Glucose 6-phosphate  (cytosol)
   Genes: CHCC4895_ID_2_20 or CHCC4895_ID_3_8

7. Alpha,alpha-trehalose-phosphate synthase (UDP-forming) (TRE6PS), EC 2.4.1.15
   D-Glucose 6-phosphate + UDPglucose → H+ + Alpha,alpha'-Trehalose 6-phosphate + UDP  (cytosol)

8. Trehalose-6-phosphate hydrolase (TRE6PH), EC 3.2.1.93
   H2O + Alpha,alpha'-Trehalose 6-phosphate → D-Glucose 6-phosphate + D-Glucose  (cytosol)
   Genes: CHCC4895_ID_12_7

9. Amylomaltase (maltopentaose) (AMALT3), EC 2.4.1.25
   Maltose + Maltopentaose → D-Glucose + Maltohexaose  (cytosol)
   Genes: CHCC4895_ID_37_40

10. Amylomaltase (maltotetraose) (AMALT2), EC 2.4.1.25
   Maltose + Maltotetraose → D-Glucose + Maltopentaose  (cytosol)
   Genes: CHCC4895_ID_37_40

11. Maltodextrin glucosidase (maltotetraose) (MLTG2)
   H2O + Maltotetraose → D-Glucose + Maltotriose  (cytosol)

12. Amylomaltase (maltotriose) (AMALT1), EC 2.4.1.25
   Maltose + Maltotriose → D-Glucose + Maltotetraose  (cytosol)
   Genes: CHCC4895_ID_37_40

13. Maltodextrin glucosidase (maltotriose) (MLTG1), EC 3.2.1.20
   H2O + Maltotriose → D-Glucose + Maltose  (cytosol)

14. Maltose trehalose isomerase (MTI), EC 5.4.99.16
   Trehalose ⇌ Maltose  (cytosol)

15. Arbutin 6-phosphate glucohydrolase (AB6PGH), EC 3.2.1.86
   Arbutin 6-phosphate + H2O → D-Glucose 6-phosphate + Hydroquinone  (cytosol)
   Genes: CHCC4895_ID_37_6

16. N-acetyl-D-mannosamine kinase (AMANK), EC 2.7.1.60
   N-Acetyl-D-mannosamine + ATP → N-Acetyl-D-mannosamine 6-phosphate + ADP + H+  (cytosol)
   Genes: CHCC4895_ID_11_10 or CHCC4895_ID_17_37

17. N-acetylmannosamine 6-phosphate epimerase (AMANAPEr), EC 5.1.3.9
   N-Acetyl-D-mannosamine 6-phosphate ⇌ N-Acetyl-D-glucosamine 6-phosphate  (cytosol)

18. L-fucose isomerase (ARABDI), EC 5.3.1.3
   D Arabinose ⇌ D-Ribulose  (cytosol)
   Genes: CHCC4895_ID_35_11

19. 6-phospho-beta-glucosidase (BGLA1)
   H2O + 6pgg c → D-Glucose 6-phosphate + D-Glucose  (cytosol)
   Genes: CHCC4895_ID_37_6

20. Butyraldehyde:ferredoxin oxidoreductase (BUTAFDOR)
   Butanal + H2O + Ferredoxin (oxidized form 4:2) ⇌ Butyrate (n-C4:0) + 3 H+ + Ferredoxin (reduced form 4:2)  (cytosol)

21. Pyruvate synthase (POR3b)
   2-Oxobutanoate + CoA + Ferredoxin (oxidized form 4:2) ⇌ CO2 + H+ + Propanoyl-CoA + Ferredoxin (reduced form 4:2)  (cytosol)

22. 3-methyl-2-oxopentanoate dehydrogenase (ferredoxin) (VOR3b)
   (S)-3-Methyl-2-oxopentanoate + CoA + Ferredoxin (oxidized form 4:2) ⇌ CO2 + H+ + 2-Methylbutanoyl-CoA + Ferredoxin (reduced form 4:2)  (cytosol)

23. Phosphate acetyltransferase (PTA2), EC 2.3.1.8
   Phosphate + Propanoyl-CoA → CoA + Propanoyl phosphate  (cytosol)
   Genes: CHCC4895_ID_22_58

24. Propionate kinase (PPAKr), EC 2.7.2.15
   ADP + Propanoyl phosphate ⇌ ATP + Propionate (n-C3:0)  (cytosol)
   Genes: CHCC4895_ID_12_37

25. Acetate-CoA ligase (ADP-forming) (ACCOAL), EC 6.2.1.13
   ATP + CoA + Propionate (n-C3:0) → ADP + Phosphate + Propanoyl-CoA  (cytosol)

26. Deoxyribokinase (DRBK), EC 2.7.1.15
   ATP + Deoxyribose → 2-Deoxy-D-ribose 5-phosphate + ADP + H+  (cytosol)

27. Deoxyribose-phosphate aldolase (DRPA), EC 4.1.2.4
   2-Deoxy-D-ribose 5-phosphate → Acetaldehyde + Glyceraldehyde 3-phosphate  (cytosol)
   Genes: CHCC4895_ID_36_13 or CHCC4895_ID_36_14

28. Acetaldehyde:ferredoxin oxidoreductase (ACAFDOR)
   Acetaldehyde + H2O + Ferredoxin (oxidized form 4:2) → Acetate + 3 H+ + Ferredoxin (reduced form 4:2)  (cytosol)

29. Aldehyde dehydrogenase (acetaldehyde, NAD) (ALDD2x), EC 1.2.1.5
   Acetaldehyde + H2O + NAD+ → Acetate + 2 H+ + NADH  (cytosol)
   Genes: CHCC4895_ID_2_31

30. Tagatose-bisphosphate aldolase (TGBPA), EC 4.1.2.40
   D-Tagatose 1,6-biphosphate ⇌ Dihydroxyacetone phosphate + Glyceraldehyde 3-phosphate  (cytosol)

31. Glycerol-3-phosphate dehydrogenase (NADP) (G3PD2), EC 1.1.1.94
   Glycerol 3-phosphate + NADP+ ⇌ Dihydroxyacetone phosphate + H+ + NADPH  (cytosol)
   Genes: CHCC4895_ID_12_61

32. Phosphopentomutase 2 (deoxyribose) (PPM2), EC 5.4.2.7
   2-Deoxy-D-ribose 1-phosphate ⇌ 2-Deoxy-D-ribose 5-phosphate  (cytosol)
   Genes: CHCC4895_ID_14_27

33. Fatty acid oxidation (Butanoyl-CoA ) (FAO4)
   Butanoyl-CoA + FAD + H2O + NAD+ → Acetoacetyl-CoA + FADH2 + H+ + NADH  (cytosol)

34. Beta-fructofuranosidase (FFSD), EC 3.2.1.26
   H2O + Sucrose 6-phosphate → D-Fructose + D-Glucose 6-phosphate  (cytosol)
   Genes: CHCC4895_ID_5_212

35. Hexokinase (D-fructose:ATP) (HEX7), EC 2.7.1.4
   ATP + D-Fructose → ADP + D-Fructose 6-phosphate + H+  (cytosol)
   Genes: CHCC4895_ID_5_210

36. D-fructose 6-phosphate phosphatase (F6PP)
   D-Fructose 6-phosphate + H2O → D-Fructose + Phosphate  (cytosol)
   Genes: CHCC4895_ID_1_45

37. Mannitol-1-phosphate 5-dehydrogenase (M1PD), EC 1.1.1.17
   D-Mannitol 1-phosphate + NAD+ ⇌ D-Fructose 6-phosphate + H+ + NADH  (cytosol)

38. Mannose-6-phosphate isomerase (MAN6PI), EC 5.3.1.8
   D-Mannose 6-phosphate ⇌ D-Fructose 6-phosphate  (cytosol)
   Genes: CHCC4895_ID_5_209

39. Fructose-1-phosphate kinase (FRUK), EC 2.7.1.56
   ATP + D-Fructose 1-phosphate → ADP + D-Fructose 1,6-bisphosphate + H+  (cytosol)
   Genes: CHCC4895_ID_3_27

40. Glycerol-3-phosphatase (G3PT), EC 3.1.3.21
   Glycerol 3-phosphate + H2O → Glycerol + Phosphate  (cytosol)
   Genes: CHCC4895_ID_1_45

41. Glucosamine-6-phosphate deaminase (G6PDA), EC 3.5.99.6
   D-Glucosamine 6-phosphate + H2O → D-Fructose 6-phosphate + Ammonium  (cytosol)
   Genes: CHCC4895_ID_11_139

42. A-galactosidase (melibiose) (GALS3), EC 3.2.1.22
   H2O + Melibiose → D-Galactose + D-Glucose  (cytosol)

43. Galactokinase (GALKr), EC 2.7.1.6
   ATP + D-Galactose ⇌ ADP + Alpha-D-Galactose 1-phosphate + H+  (cytosol)
   Genes: CHCC4895_ID_1_19

44. Galactitol-1-phosphate dehydrogenase (GLTPD), EC 1.1.1.251, 1.1.1.
   Galactitol 1-phosphate + NAD+ ⇌ H+ + NADH + D-Tagatose 6-phosphate  (cytosol)

45. Phosphofructokinase (PFK_2), EC 2.7.1.56
   ATP + D-Tagatose 6-phosphate → ADP + H+ + D-Tagatose 1,6-biphosphate  (cytosol)
   Genes: CHCC4895_ID_9_2

46. B-galactosidase (LACZ), EC 3.2.1.23
   H2O + Lactose → D-Galactose + D-Glucose  (cytosol)
   Genes: CHCC4895_ID_1_14

47. 2-Oxobutanoate formate lyase (OBTFL), EC 2.3.1.54
   2-Oxobutanoate + CoA → Formate + Propanoyl-CoA  (cytosol)
   Genes: CHCC4895_ID_5_120 or (CHCC4895_ID_5_120 and CHCC4895_ID_5_137)

48. Phosphomannomutase (PMANM), EC 5.4.2.8
   D-Mannose 1-phosphate ⇌ D-Mannose 6-phosphate  (cytosol)
   Genes: CHCC4895_ID_24_11

49. Mannose 6-phosphate phosphatase (MN6PP)
   H2O + D-Mannose 6-phosphate → D-Mannose + Phosphate  (cytosol)
   Genes: CHCC4895_ID_1_45 or CHCC4895_ID_2_7

50. Hexokinase (D-mannose:ATP) (HEX4), EC 2.7.1.7
   ATP + D-Mannose → ADP + H+ + D-Mannose 6-phosphate  (cytosol)

51. Phosphopentomutase (PPM), EC 5.4.2, 5.4.2.2, 5.4.2.7
   Alpha-D-Ribose 1-phosphate ⇌ Alpha-D-Ribose 5-phosphate  (cytosol)
   Genes: CHCC4895_ID_14_27

52. Ribose 5-phosphate phosphatase (R5PP)
   H2O + Alpha-D-Ribose 5-phosphate → Phosphate + D-Ribose  (cytosol)
   Genes: CHCC4895_ID_1_45

53. Sucrose hydrolyzing enzyme (SUCR), EC 3.2.1.48
   H2O + Sucrose → D-Fructose + D-Glucose  (cytosol)
   Genes: CHCC4895_ID_5_212

54. Tartronate semialdehyde reductase (TRSARr), EC 1.1.1.60
   2-Hydroxy-3-oxopropanoate + H+ + NADH ⇌ (R)-Glycerate + NAD+  (cytosol)

55. UDPglucose 4-epimerase (UDPG4E), EC 5.1.3.2
   UDPglucose ⇌ UDPgalactose  (cytosol)
   Genes: CHCC4895_ID_14_70 or CHCC4895_ID_1_17

Genes: CHCC4895_ID_5_23, CHCC4895_ID_37_6, CHCC4895_ID_2_31, CHCC4895_ID_37_40, CHCC4895_ID_11_10, CHCC4895_ID_17_37, CHCC4895_ID_35_11, CHCC4895_ID_36_13, CHCC4895_ID_36_14, CHCC4895_ID_1_45, CHCC4895_ID_5_212, CHCC4895_ID_3_27, CHCC4895_ID_12_61, CHCC4895_ID_11_139, CHCC4895_ID_1_19, CHCC4895_ID_5_210, CHCC4895_ID_1_14, CHCC4895_ID_5_209, CHCC4895_ID_37_41, CHCC4895_ID_2_7, CHCC4895_ID_5_120, CHCC4895_ID_5_137, CHCC4895_ID_9_2, CHCC4895_ID_2_20, CHCC4895_ID_3_8, CHCC4895_ID_24_11, CHCC4895_ID_12_37, CHCC4895_ID_14_27, CHCC4895_ID_22_58, CHCC4895_ID_12_7, CHCC4895_ID_14_70, CHCC4895_ID_1_17